Nucleotide Metabolism in Selenomonas ruminantium AB3002
Subsystem of EMBL GEMs Selenomonas ruminantium AB3002, a genome-scale metabolic model of Selenomonas ruminantium AB3002. It holds 4 reactions and 4 genes.
The model file names no subsystems; reactions are grouped by the subsystem or pathway that their identifiers have in BiGG, VMH, KEGG or MetaCyc, so a group may be only a fragment of its pathway.

- AMP + Inorganic triphosphate <-> ADP + Diphosphate in the cytosol. Adenylate kinase (Inorganic triphosphate) (EC 2.7.4.3), encoded by WP_029540458.1.
- CMP + H+ + H2O -> Ammonium + UMP in the cytosol. CMP deaminase (EC 3.5.4.12), encoded by WP_029545939.1.
- ATP + Ammonium + UTP -> ADP + CTP + 2 H+ + Phosphate in the cytosol. CTP synthase  NH3 (EC 6.3.4.2), encoded by WP_029545135.1.
- H+ + H2O + 5-Methylcytosine <-> Ammonium + Thymine in the cytosol. 5-Methylcytosine aminohydrolase (EC 3.5.4.1), encoded by WP_029544877.1.